Anaplerotic Reactions in an organism or community that the file does not name
Subsystem of G61_carveme (liaochen1988/Deep_learning_metabolomics_Sergei), a genome-scale metabolic model of an organism or community that the file does not name. It holds 3 reactions and 2 genes.
The model file names no subsystems; reactions are grouped by the subsystem or pathway that their identifiers have in BiGG, VMH, KEGG or MetaCyc, so a group may be only a fragment of its pathway.

- H2O + Diphosphate => H+ + 2 Phosphate in the cytosol. Inorganic diphosphatase (EC 3.6.1.1), encoded by GCOGNHGI_00408.
- H2O + Inorganic triphosphate => H+ + Phosphate + Diphosphate in the cytosol. Inorganic triphosphatase (EC 3.6.1.25), encoded by GCOGNHGI_00408.
- CO2 + H2O + Phosphoenolpyruvate => H+ + Oxaloacetate + Phosphate in the cytosol. Phosphoenolpyruvate carboxylase (EC 4.1.1.31), encoded by GCOGNHGI_01060.

Genes: GCOGNHGI_00408, GCOGNHGI_01060